One subsystem of Saccharomyces cerevisiae S288c (matthiaskoenig/cy3sbml), a genome-scale metabolic model of Saccharomyces cerevisiae S288C: 29 reactions and 22 genes.
The model file names no subsystems; reactions are grouped by the subsystem or pathway that their identifiers have in BiGG, VMH, KEGG or MetaCyc, so a group may be only a fragment of its pathway.

reaction | equation | compartment | EC | gene rule | PMID
R CDP Diacylglycerol synthetase-yeast - specific-mitochondrial | 0.01 M Phosphatidate-yeast specific - + CTP + H+ <-> Diphosphate + 0.01 M CDPdiacylglycerol-yeast specific - | mitochondria | - | CDS1 | -
R CDP diacylglycerol-serine O phosphatidyltransferae-yeast - specific-mitochondrial | Glycerol 3-phosphate + 0.01 M CDPdiacylglycerol-yeast specific - <-> CMP + 0.01 M Phosphatidylglycerophosphate-yeast specific - + H+ | mitochondria | - | PGS1 | -
R phosphatidylglycerol phosphate phosphatase A-yeast - specific-mitochondrial | 0.01 M Phosphatidylglycerophosphate-yeast specific - + H2O -> 0.01 M Phosphatidylglycerol-yeast specific - + Phosphate | mitochondria | - | - | -
R cardiolipin synthase-yeast - specific-mitochondrial | 0.01 M Phosphatidylglycerol-yeast specific - + 0.01 M CDPdiacylglycerol-yeast specific - -> 0.01 M Cardiolipin-yeast specific - + CMP + H+ | mitochondria | - | CRD1 | -
R phosphatidylserine synthase-yeast - specific-mitochondrial | L-Serine + 0.01 M CDPdiacylglycerol-yeast specific - <-> 0.01 M phosphatidylserine-yeast specific - + CMP + H+ | mitochondria | - | CHO1 | -
R phosphatidylserine decarboxylase-yeast - specific-mitochondrial | 0.01 M phosphatidylserine-yeast specific - + H+ -> 0.01 M phosphatidylethanolamine-yeast specific - + CO2 | mitochondria | - | PSD1 | -
R glycerol 3 phosphate acyltransferase-glycerol 3 phosphate- yeast - specific | 0.06 Dodecanoyl-CoA (n-C12:0CoA) + 0.02 Decanoyl-CoA (n-C10:0CoA) + 0.1 Tetradecanoyl-CoA (n-C14:0CoA) + 0.09 M Octadecynoyl CoA-n - C182CoA-C39H62N7O17P3S + 0.27 Palmitoyl-CoA (n-C16:0CoA) + 0.17 Hexadecenoyl-CoA (n-C16:1CoA) + 0.05 Stearoyl-CoA (n-C18:0CoA) + Glycerol 3-phosphate + 0.24 Octadecenoyl-CoA (n-C18:1CoA) -> 0.01 M 1 Acyl sn glycerol 3 phosphate - + CoA | cytosol | - | - | -
R 1 Acyl glycerol 3 phosphate acyltransferase-yeast - specific | 0.06 Dodecanoyl-CoA (n-C12:0CoA) + 0.02 Decanoyl-CoA (n-C10:0CoA) + 0.1 Tetradecanoyl-CoA (n-C14:0CoA) + 0.09 M Octadecynoyl CoA-n - C182CoA-C39H62N7O17P3S + 0.27 Palmitoyl-CoA (n-C16:0CoA) + 0.17 Hexadecenoyl-CoA (n-C16:1CoA) + 0.05 Stearoyl-CoA (n-C18:0CoA) + 0.24 Octadecenoyl-CoA (n-C18:1CoA) + 0.01 M 1 Acyl sn glycerol 3 phosphate - -> 0.01 M Phosphatidate-yeast specific - + CoA | cytosol | - | SLC1 | -
R diacylglycerol pyrophosphate phosphatase-yeast - specific | H2O + 0.01 M Phosphatidate-yeast specific - -> Phosphate + 0.01 M 1 2 Diacylglycerol-yeast specific - | cytosol | - | LPP1 or DPP1 | -
R diacylglycerol cholinephosphotransferase-yeast - specific | M CDPcholine - + 0.01 M 1 2 Diacylglycerol-yeast specific - -> H+ + CMP + 0.01 M Phosphatidylcholine-yeast specific - | cytosol | - | CPT1 or EPT1 | -
R Ethanolaminephosphotransferase-yeast - specific | M CDPethanolamine - + 0.01 M 1 2 Diacylglycerol-yeast specific - <-> 0.01 M phosphatidylethanolamine-yeast specific - + H+ + CMP | cytosol | - | EPT1 | -
R phosphatidylethanolamine N methyltransferase-yeast - specific | 0.01 M phosphatidylethanolamine-yeast specific - + S-Adenosyl-L-methionine -> 0.01 M Phosphatidyl N methylethanolamine-yeast specific - + H+ + S-Adenosyl-L-homocysteine | cytosol | - | CHO2 | -
R methylene fatty acyl phospholipid synthase-yeast - specific | 0.01 M Phosphatidyl N methylethanolamine-yeast specific - + S-Adenosyl-L-methionine -> H+ + 0.01 M Phosphatidyl N dimethylethanolamine - + S-Adenosyl-L-homocysteine | cytosol | - | OPI3 | -
R Phosphatidyl N methylethanolamine N methyltransferase-yeast - specific | 0.01 M Phosphatidyl N dimethylethanolamine - + S-Adenosyl-L-methionine -> H+ + S-Adenosyl-L-homocysteine + 0.01 M Phosphatidylcholine-yeast specific - | cytosol | - | OPI3 | -
R CDP Diacylglycerol synthetase-yeast - specific | CTP + H+ + 0.01 M Phosphatidate-yeast specific - <-> Diphosphate + 0.01 M CDPdiacylglycerol-yeast specific - | cytosol | - | CDS1 | -
R phosphatidylinositol synthase-yeast - specific | 0.01 M CDPdiacylglycerol-yeast specific - + myo-Inositol -> H+ + 0.01 M phosphatidyl 1D myo inositol-yeast specific - + CMP | cytosol | - | PIS1 | -
R 1 phosphatidylinositol 3 kinase-yeast - specific | ATP + 0.01 M phosphatidyl 1D myo inositol-yeast specific - -> H+ + ADP + 0.01 M phosphatidyl 1D myo 3 inositol-yeast specific - | cytosol | - | TOR1 or VPS34 or TOR2 | -
R phosphatidylinositol 3 phosphate 4 kinase-yeast - specific | ATP + 0.01 M phosphatidyl 1D myo 3 inositol-yeast specific - -> H+ + ADP + 0.01 M phosphatidyl 1D myo inositol 3 4 bisphosphate-yeast specific - | cytosol | - | - | -
R phosphatidylinositol 4 kinase-yeast - specific | 0.01 M phosphatidyl 1D myo inositol-yeast specific - + ATP -> H+ + ADP + 0.01 M phosphatidyl 1D myo 4 inositol-yeast specific - | cytosol | - | PIK1 or STT4 | -
R phosphatidylinositol 4 phosphate 5 kinase-yeast - specfic | ATP + 0.01 M phosphatidyl 1D myo 4 inositol-yeast specific - -> 0.01 M 1 Phosphatidyl D myo inositol 4 5 bisphosphate-yeast specific - + H+ + ADP | cytosol | - | MSS4 or FAB1 | -
R 1 phosphatidylinositol 4 5 bisphosphate phosphodiesterase-yeast - specific | H2O + 0.01 M 1 Phosphatidyl D myo inositol 4 5 bisphosphate-yeast specific - -> H+ + M 1D myo Inositol 1 4 5 trisphosphate - + 0.01 M 1 2 Diacylglycerol-yeast specific - | cytosol | - | PLC1 | -
R phosphatidylserine synthase-yeast - specific | L-Serine + 0.01 M CDPdiacylglycerol-yeast specific - <-> H+ + CMP + 0.01 M phosphatidylserine-yeast specific - | cytosol | - | CHO1 | -
R phosphatidate kinase-yeast - specific | ATP + 0.01 M Phosphatidate-yeast specific - -> 0.01 M diacylglycerol pyrophosphate-yeast specific - + ADP | cytosol | - | - | -
R lipid phosphate phosphatase-yeast - specific | H2O + 0.01 M diacylglycerol pyrophosphate-yeast specific - -> Phosphate + H+ + 0.01 M Phosphatidate-yeast specific - | cytosol | - | DPP1 or LPP1 | -
R glycerol 3 phosphate acyltransferase-glycerone phosphate- yeast - specific | 0.06 Dodecanoyl-CoA (n-C12:0CoA) + 0.02 Decanoyl-CoA (n-C10:0CoA) + 0.1 Tetradecanoyl-CoA (n-C14:0CoA) + 0.09 M Octadecynoyl CoA-n - C182CoA-C39H62N7O17P3S + 0.27 Palmitoyl-CoA (n-C16:0CoA) + Dihydroxyacetone phosphate + 0.17 Hexadecenoyl-CoA (n-C16:1CoA) + 0.05 Stearoyl-CoA (n-C18:0CoA) + 0.24 Octadecenoyl-CoA (n-C18:1CoA) -> CoA + 0.01 M 1 Acyl glycerone 3 phosphate-yeast specific - | cytosol | - | - | -
R acyldihydroxyacetonephosphate reductase-yeast - specific | NADPH + H+ + 0.01 M 1 Acyl glycerone 3 phosphate-yeast specific - -> 0.01 M 1 Acyl sn glycerol 3 phosphate - + NADP+ | cytosol | - | - | -
R phosphatidylinositol 4 kinase-nuclear-yeast - specifc | 0.01 M phosphatidyl 1D myo inositol-yeast specific - + ATP -> 0.01 M phosphatidyl 1D myo 4 inositol-yeast specific - + ADP + H+ | nucleus | - | PIK1 | -
R phosphatidylserine decarboxylase-yeast - specific-Golgi | 0.01 M phosphatidylserine-yeast specific - + H+ -> 0.01 M phosphatidylethanolamine-yeast specific - + CO2 | golgi apparatus | - | PSD2 | -
R phosphatidylserine decarboxylase-yeast - specific-vacuolar | 0.01 M phosphatidylserine-yeast specific - + H+ -> 0.01 M phosphatidylethanolamine-yeast specific - + CO2 | vacuole | - | PSD2 | -

Subsystem: Phospholipid Biosynthesis